2702.509 (emmamglass/bacterialvaginosis_interactions): Lysine biosynthesis
Organism: Gardnerella vaginalis
4 reactions and 7 genes.
The model file names no subsystems; reactions are grouped by the subsystem or pathway that their identifiers have in BiGG, VMH, KEGG or MetaCyc, so a group may be only a fragment of its pathway.
The model names genes by KEGG entries, such as pacd:EGX94_09825. These are probably homologs, not this organism's own genes.

1. Udp-N-Acetylmuramoyl-L-Alanyl-D-Glutamate:(L)-Meso-2,6-Diaminoheptanedioate Gamma-Ligase (Adp-Forming) (rxn02011_c), EC 6.3.2.13
   ATP + meso-2,6-Diaminopimelate + UDP-N-acetylmuramoyl-L-alanyl-D-glutamate => UDP-N-acetylmuramoyl-L-alanyl-D-gamma-glutamyl-meso-2-6-diaminopimelate + ADP + Phosphate + H+  (cytosol)
   Genes: pacd:EGX94_09825 or blo:BL1356 or msub:BK009_00445

2. UDP-N-acetylmuramoyl-L-alanyl-D-glutamyl-meso-2,6-diaminopimeloyl-D-alanyl-D-alanine synthetase (rxn13914_c), EC 6.3.2.10, 6.3.2.15
   Ala-Ala + ATP + UDP-N-acetylmuramoyl-L-alanyl-D-gamma-glutamyl-meso-2-6-diaminopimelate <=> ADP + Phosphate + H+ + UDP-N-acetylmuramoyl-L-alanyl-D-glutamyl-6-carboxy-L-lysyl-D-alanyl- D-alanine  (cytosol)
   Genes: gva:HMPREF0424_1105 or slac:SKTS_14590

3. N-Succinyl-LL-2,6-diaminoheptanedioate amidohydrolase (rxn01973_c), EC 3.5.1.18
   N-Succinyl-L-2,6-diaminopimelate + H2O <=> Succinate + LL-2,6-Diaminopimelate  (cytosol)
   Genes: sgo:SGO_0459

4. Acetyl-L,L-diaminopimelate aminotransferase (rxn03086_c), EC 2.6.1.-
   N-acetyl-LL-2,6-diaminopimelate + 2-Oxoglutarate <=> L-2-Acetamido-6-oxopimelate + L-Glutamate  (cytosol)
   Genes: ppy:PPE_03297